Stanieria-Cyanosphaera (paromita98/RECONSTRUCTION-OF-GENOME-SCALE-METABOLIC-MODEL): ethylbenzene degradation (anaerobic)
Organism: Stanieria cyanosphaera
19 reactions.

1. Succinyl-CoA:acetyl-CoA C-acyltransferase (rxn00598_c0), EC 2.3.1.9, 2.3.1.16
   CoA + 3-Oxoadipyl-CoA => Acetyl-CoA + Succinyl-CoA  (cytosol)

2. acetyl-CoA:propanoyl-CoA 2-C-acetyltransferase (rxn00676_c0), EC 2.3.1.9, 2.3.1.16
   Acetyl-CoA + Propionyl-CoA <=> CoA + 2-Methylacetoacetyl-CoA  (cytosol)

3. butanoyl-CoA:acetyl-CoA C-butanoyltransferase (rxn00874_c0), EC 2.3.1.9, 2.3.1.16
   Acetyl-CoA + Butyryl-CoA <=> CoA + 3-Oxohexanoyl-CoA  (cytosol)

4. Octanoyl-CoA:acetyl-CoA C-acyltransferase (rxn02680_c0), EC 2.3.1.9, 2.3.1.16
   Acetyl-CoA + Octanoyl-CoA <=> CoA + 3-Oxodecanoyl-CoA  (cytosol)

5. myristoyl-CoA:acetylCoA C-myristoyltransferase (rxn02804_c0), EC 2.3.1.9, 2.3.1.16
   Acetyl-CoA + Myristoyl-CoA <=> CoA + 3-Oxopalmitoyl-CoA  (cytosol)

6. Decanoyl-CoA:acetyl-CoA C-acyltransferase (rxn03243_c0), EC 2.3.1.9, 2.3.1.16
   Acetyl-CoA + Decanoyl-CoA <=> CoA + 3-Oxododecanoyl-CoA  (cytosol)

7. Hexanoyl-CoA:acetyl-CoA C-acyltransferase (rxn03248_c0), EC 2.3.1.9, 2.3.1.16
   Acetyl-CoA + Hexanoyl-CoA <=> CoA + 3-Oxooctanoyl-CoA  (cytosol)

8. rxn03796 (rxn03796_c0), EC 2.3.1.9, 2.3.1.16
   CoA + Benzoyl acetyl-CoA <=> H+ + Acetyl-CoA + Benzoyl-CoA  (cytosol)

9. Acyl-CoA:acetyl-CoA C-acyltransferase (rxn05831_c0), EC 2.3.1.9, 2.3.1.16
   Acetyl-CoA + Acyl-CoA <=> CoA + 3-Oxoacyl-CoA  (cytosol)

10. Lauroyl-CoA:acetyl-CoA C-acyltransferase (rxn06510_c0), EC 2.3.1.9, 2.3.1.16
   Acetyl-CoA + Lauroyl-CoA <=> CoA + 3-Oxotetradecanoyl-CoA  (cytosol)

11. rxn07681 (rxn07681_c0), EC 2.3.1.9, 2.3.1.16
   Acetyl-CoA + OPC6-CoA <=> CoA + 3-Oxo-OPC8-CoA  (cytosol)

12. rxn07685 (rxn07685_c0), EC 2.3.1.9, 2.3.1.16
   Acetyl-CoA + OPC4-CoA <=> CoA + 3-Oxo-OPC6-CoA  (cytosol)

13. rxn07689 (rxn07689_c0), EC 2.3.1.9, 2.3.1.16
   Acetyl-CoA + (+)-7-Isojasmonic acid CoA <=> CoA + 3-Oxo-OPC4-CoA  (cytosol)

14. rxn07727 (rxn07727_c0), EC 2.3.1.9, 2.3.1.16
   Acetyl-CoA + (4Z,7Z,10Z,13Z,16Z,19Z)-Docosahexaenoyl-CoA <=> CoA + (6Z,9Z,12Z,15Z,18Z,21Z)-3-Oxotetracosahexa-6,9,12,15,18,21-enoyl-CoA  (cytosol)

15. rxn07743 (rxn07743_c0), EC 2.3.1.9, 2.3.1.16
   Acetyl-CoA + (4Z,7Z,10Z,13Z,16Z)-Docosapentaenoyl-CoA <=> CoA + (6Z,9Z,12Z,15Z,18Z)-3-Oxotetracosapenta-6,9,12,15,18-enoyl-CoA  (cytosol)

16. 7-methyl-3-oxo-6-octenoyl-CoA:acetyl-CoA C-acyltransferase (rxn07880_c0), EC 2.3.1.9, 2.3.1.16
   CoA + 7-Methyl-3-oxo-6-octenoyl-CoA <=> Acetyl-CoA + 5-Methylhex-4-enoyl-CoA  (cytosol)

17. 3-methylcrotonyl-CoA:acetyl-CoA C-acyltransferase (rxn07884_c0), EC 2.3.1.9, 2.3.1.16
   CoA + 5-Methyl-3-oxo-4-hexenoyl-CoA <=> H+ + Acetyl-CoA + Dimethylacryloyl-CoA  (cytosol)

18. acetyl-CoA C-acyltransferase, putative / 3-ketoacyl-CoA thiolase, putative (rxn03288_c0), EC 2.3.1.9, 2.3.1.16
   CoA + 3alpha,7alpha-Dihydroxy-5beta-24-oxocholestanoyl-CoA => Propionyl-CoA + Chenodeoxyglycocholoyl-CoA  (cytosol)

19. 3-ketoacyl-CoA thiolase (rxn08767_c0), EC 2.3.1.9, 2.3.1.16
   CoA + 3-Oxostearoyl-CoA => H+ + Acetyl-CoA + Palmitoyl-CoA  (cytosol)